Pathway: DNA replication - Staphylococcus aureus subsp. aureus MSSA476 (MSSA)
KEGG pathway sas03030
Organism: Staphylococcus aureus subsp. aureus MSSA476 (MSSA) (Prokaryotes > Bacteria > Bacilli > Staphylococcus)
Derived from the reference map by orthology, which does not show that the pathway is active here.
Class: Genetic Information Processing > Replication and repair

[Genes]
SAS1816: putative exonuclease [K02342; EC 2.7.7.7]
SAS1630: DNA polymerase III alpha subunit [K02337; EC 2.7.7.7]
SAS1198: DNA polymerase III PolC-type [K03763; EC 2.7.7.7]
SAS0435: DNA polymerase III, tau subunit [K02343; EC 2.7.7.7]
SAS0441: putative DNA polymerase III, delta' subunit [K02341; EC 2.7.7.7]
SAS1524: conserved hypothetical protein [K02340; EC 2.7.7.7]
SAS0002: DNA polymerase III, beta chain [K02338; EC 2.7.7.7]
SAS0016: DnaB-like helicase [K02314; EC 5.6.2.3]
SAS1500: DNA primase [K02316; EC 2.7.7.101]
SAS0342: putative single-strand DNA-binding protein [K03111]
SAS1904: putative single-strand DNA-binding protein [K03111]
SAS2000: putative single strand DNA-binding protein [K03111]
SAS1376: conserved hypothetical protein [K03469; EC 3.1.26.4]
SAS1178: putative ribonuclease HII [K03470; EC 3.1.26.4]
SAS1074: putative ribonuclease [K03471; EC 3.1.26.4]
SAS1618: DNA polymerase I [K02335; EC 2.7.7.7]
SAS1827: DNA ligase [K01972; EC 6.5.1.2]
